AGORA2 Ruminococcaceae nov ERR2221149: Transport, extracellular
Organism: Ruminococcaceae nov ERR2221149
102 reactions and 37 genes.

reaction | equation | compartment | EC | gene rule | PMID
Acetaldehyde Reversible Transport | Acetaldehyde [extracellular space] <=> Acetaldehyde [cytosol] | several | - | - | -
N-Acetyl-D-glucosamine transport via PEP:Pyr PTS | N-acetyl-D-glucosamine [extracellular space] + Phosphoenolpyruvate [cytosol] => N-acetyl-D-glucosamine 6-phosphate(2-) [cytosol] + Pyruvate [cytosol] | several | 2.7.1.69 | ERR2221149.contigs.RAST.CDS.2465 and unknown genes | -
L-alanyl-L-aspartate transport via ABC system | L-alanyl-L-aspartate [extracellular space] + ATP [cytosol] + H2O [cytosol] => ADP [cytosol] + L-alanyl-L-aspartate [cytosol] + H+ [cytosol] + phosphate [cytosol] | several | - | ERR2221149.contigs.RAST.CDS.978 | -
L-alanyl-L-glutamine transport via ABC system | L-alanyl-L-glutamine [extracellular space] + ATP [cytosol] + H2O [cytosol] => ADP [cytosol] + L-alanyl-L-glutamine [cytosol] + H+ [cytosol] + phosphate [cytosol] | several | - | ERR2221149.contigs.RAST.CDS.978 | -
L-alanyl-L-glutamate transport via ABC system | L-alanyl-L-glutamate [extracellular space] + ATP [cytosol] + H2O [cytosol] => ADP [cytosol] + L-alanyl-L-glutamate [cytosol] + H+ [cytosol] + phosphate [cytosol] | several | - | ERR2221149.contigs.RAST.CDS.978 | -
L-alanylglycine transport via ABC system | L-alanylglycine [extracellular space] + ATP [cytosol] + H2O [cytosol] => ADP [cytosol] + L-alanylglycine [cytosol] + H+ [cytosol] + phosphate [cytosol] | several | - | ERR2221149.contigs.RAST.CDS.978 | -
L-alanyl-L-histidine transport via ABC system | L-alanyl-L-histidine [extracellular space] + ATP [cytosol] + H2O [cytosol] => ADP [cytosol] + L-alanyl-L-histidine [cytosol] + H+ [cytosol] + phosphate [cytosol] | several | - | ERR2221149.contigs.RAST.CDS.978 | -
L-alanyl-L-leucine transport via ABC system | L-alanyl-L-leucine [extracellular space] + ATP [cytosol] + H2O [cytosol] => ADP [cytosol] + L-alanyl-L-leucine [cytosol] + H+ [cytosol] + phosphate [cytosol] | several | - | ERR2221149.contigs.RAST.CDS.978 | -
L-alanyl-L-threonine transport via ABC system | L-alanyl-L-threonine [extracellular space] + ATP [cytosol] + H2O [cytosol] => ADP [cytosol] + L-alanyl-L-threonine [cytosol] + H+ [cytosol] + phosphate [cytosol] | several | - | ERR2221149.contigs.RAST.CDS.978 | -
Alanine-Sodium symporter | L-alanine [extracellular space] + Sodium [extracellular space] <=> L-alanine [cytosol] + Sodium [cytosol] | several | - | ERR2221149.contigs.RAST.CDS.1385 | -
arbutin transport via PEP:Pyr PTS | Arbutin [extracellular space] + Phosphoenolpyruvate [cytosol] => Arbutin 6-phosphate [cytosol] + Pyruvate [cytosol] | several | - | unknown genes and ERR2221149.contigs.RAST.CDS.2465 | -
L-aspartate reversible transport via proton symport | L-aspartate [extracellular space] + H+ [extracellular space] <=> L-aspartate [cytosol] + H+ [cytosol] | several | - | - | -
Biotin transport via ABC system | ATP [cytosol] + Biotin [extracellular space] + H2O [cytosol] => ADP [cytosol] + Biotin [cytosol] + H+ [cytosol] + phosphate [cytosol] | several | - | ERR2221149.contigs.RAST.CDS.967 | -
Calcium transport via proton antiport, irreversible | calcium(2+) [extracellular space] + H+ [cytosol] => calcium(2+) [cytosol] + H+ [extracellular space] | several | - | - | -
cadmium transport out via ABC system | ATP [cytosol] + Cadmium [cytosol] + H2O [cytosol] => ADP [cytosol] + Cadmium [extracellular space] + H+ [cytosol] + phosphate [cytosol] | several | 3.6.3.3, 3.6.3.46 | ERR2221149.contigs.RAST.CDS.2354 or ERR2221149.contigs.RAST.CDS.624 | -
L-cysteinylglycine transport via ABC system | ATP [cytosol] + L-cysteinylglycine [extracellular space] + H2O [cytosol] => ADP [cytosol] + L-cysteinylglycine [cytosol] + H+ [cytosol] + phosphate [cytosol] | several | - | ERR2221149.contigs.RAST.CDS.978 | -
choline transport via ABC system | ATP [cytosol] + Choline [extracellular space] + H2O [cytosol] => ADP [cytosol] + Choline [cytosol] + H+ [cytosol] + phosphate [cytosol] | several | - | unknown genes and ERR2221149.contigs.RAST.CDS.2592 and unknown gene | -
Choline ABC transport | ATP [cytosol] + Choline sulfate [extracellular space] + H2O [cytosol] => ADP [cytosol] + Choline sulfate [cytosol] + H+ [cytosol] + phosphate [cytosol] | several | - | unknown genes and ERR2221149.contigs.RAST.CDS.2592 and unknown gene | -
CO2 Transporter via Diffusion | CO2 [extracellular space] <=> CO2 [cytosol] | several | - | - | -
cobalt transport in/out via permease (no H+) | Co2+ [cytosol] <=> Co2+ [extracellular space] | several | - | ERR2221149.contigs.RAST.CDS.595 or ERR2221149.contigs.RAST.CDS.2536 | -
L-carnitine transport via ABC system | ATP [cytosol] + L-Carnitine [extracellular space] + H2O [cytosol] => ADP [cytosol] + L-Carnitine [cytosol] + H+ [cytosol] + phosphate [cytosol] | several | - | unknown gene and ERR2221149.contigs.RAST.CDS.2592 and unknown genes | -
chromate transport out via proton antiport | chromate [cytosol] + H+ [extracellular space] <=> chromate [extracellular space] + H+ [cytosol] | several | - | ERR2221149.contigs.RAST.CDS.90 or ERR2221149.contigs.RAST.CDS.89 | -
L-cysteine reversible transport via proton symport | L-cysteine [extracellular space] + H+ [extracellular space] <=> L-cysteine [cytosol] + H+ [cytosol] | several | - | - | -
M-diaminopimelic acid ABC transport | meso-2,6-Diaminoheptanedioate [extracellular space] + ATP [cytosol] + H2O [cytosol] => meso-2,6-Diaminoheptanedioate [cytosol] + ADP [cytosol] + H+ [cytosol] + phosphate [cytosol] | several | - | - | -
Fatty acid (dodecanoate) transport via facilitated irreversible diffusion | laurate [extracellular space] <=> laurate [cytosol] | several | - | - | -
Deoxyribose transport via ABC system | ATP [cytosol] + 2-deoxy-D-ribose [extracellular space] + H2O [cytosol] => ADP [cytosol] + 2-deoxy-D-ribose [cytosol] + H+ [cytosol] + phosphate [cytosol] | several | - | unknown genes and ERR2221149.contigs.RAST.CDS.192 | -
ethanol reversible transport via proton symport | Ethanol [extracellular space] + H+ [extracellular space] <=> Ethanol [cytosol] + H+ [cytosol] | several | - | - | -
iron (II) transport via ABC system | ATP [cytosol] + Fe2+ [extracellular space] + H2O [cytosol] => ADP [cytosol] + Fe2+ [cytosol] + H+ [cytosol] + phosphate [cytosol] | several | - | ERR2221149.contigs.RAST.CDS.542 or ERR2221149.contigs.RAST.CDS.760 or ERR2221149.contigs.RAST.CDS.796 | -
iron (III) transport via ABC system | ATP [cytosol] + Fe3+ [extracellular space] + H2O [cytosol] => ADP [cytosol] + Fe3+ [cytosol] + H+ [cytosol] + phosphate [cytosol] | several | 3.6.3.30 | - | -
Folate Transport via Proton Symport | Folate [extracellular space] + H+ [extracellular space] <=> Folate [cytosol] + H+ [cytosol] | several | - | - | -
formate transport via diffusion | Formate [extracellular space] <=> Formate [cytosol] | several | - | - | -
D-fructose transport via PEP:Pyr PTS | D-Fructose [extracellular space] + Phosphoenolpyruvate [cytosol] => D-Fructose 1-phosphate [cytosol] + Pyruvate [cytosol] | several | - | unknown genes and ERR2221149.contigs.RAST.CDS.2465 and unknown gene | -
Galactitol transport via PEP:Pyr PTS | galactitol [extracellular space] + Phosphoenolpyruvate [cytosol] => Galactitol 1-phosphate [cytosol] + Pyruvate [cytosol] | several | - | ERR2221149.contigs.RAST.CDS.2465 and unknown genes | -
D-glucosamine transport via PEP:Pyr PTS | D-Glucosamine [extracellular space] + Phosphoenolpyruvate [cytosol] => D-Glucosamine 6-phosphate [cytosol] + Pyruvate [cytosol] | several | - | ERR2221149.contigs.RAST.CDS.2465 and unknown gene | -
D-glucose transport via ABC system | ATP [cytosol] + D-glucose [extracellular space] + H2O [cytosol] => ADP [cytosol] + D-glucose [cytosol] + H+ [cytosol] + phosphate [cytosol] | several | 3.6.3.17 | - | -
D-glucose transport via PEP:Pyr PTS | D-glucose [extracellular space] + Phosphoenolpyruvate [cytosol] => D-Glucose 6-phosphate [cytosol] + Pyruvate [cytosol] | several | - | (ERR2221149.contigs.RAST.CDS.2461 and ERR2221149.contigs.RAST.CDS.2461 and ERR2221149.contigs.RAST.CDS.2461) or (ERR2221149.contigs.RAST.CDS.2461 and ERR2221149.contigs.RAST.CDS.2465 and ERR2221149.contigs.RAST.CDS.2461 and unknown gene and ERR2221149.contigs.RAST.CDS.2461) | -
L-glutamate transport via proton symport, reversible | L-glutamate [extracellular space] + H+ [extracellular space] <=> L-glutamate [cytosol] + H+ [cytosol] | several | - | ERR2221149.contigs.RAST.CDS.1518 | -
Glycyl-L-asparagine transport via ABC system | ATP [cytosol] + Glycyl-L-asparagine [extracellular space] + H2O [cytosol] => ADP [cytosol] + Glycyl-L-asparagine [cytosol] + H+ [cytosol] + phosphate [cytosol] | several | - | ERR2221149.contigs.RAST.CDS.978 | -
Glycyl-L-aspartate transport via ABC system | ATP [cytosol] + Glycyl-L-aspartate [extracellular space] + H2O [cytosol] => ADP [cytosol] + Glycyl-L-aspartate [cytosol] + H+ [cytosol] + phosphate [cytosol] | several | - | ERR2221149.contigs.RAST.CDS.978 | -
Glycine betaine transport via ABC system | ATP [cytosol] + glycine betaine [extracellular space] + H2O [cytosol] => ADP [cytosol] + glycine betaine [cytosol] + H+ [cytosol] + phosphate [cytosol] | several | - | ERR2221149.contigs.RAST.CDS.2593 | -
Gly-Cys ABC transporter | ATP [cytosol] + Gly-Cys [extracellular space] + H2O [cytosol] => ADP [cytosol] + Gly-Cys [cytosol] + H+ [cytosol] + phosphate [cytosol] | several | - | ERR2221149.contigs.RAST.CDS.978 | -
Glycyl-L-glutamine transport via ABC system | ATP [cytosol] + Glycyl-L-glutamine [extracellular space] + H2O [cytosol] => ADP [cytosol] + Glycyl-L-glutamine [cytosol] + H+ [cytosol] + phosphate [cytosol] | several | - | ERR2221149.contigs.RAST.CDS.978 | -
Glycyl-L-glutamate transport via ABC system | ATP [cytosol] + Glycyl-L-glutamate [extracellular space] + H2O [cytosol] => ADP [cytosol] + Glycyl-L-glutamate [cytosol] + H+ [cytosol] + phosphate [cytosol] | several | - | ERR2221149.contigs.RAST.CDS.978 | -
Transport of Glycylleucine by the Apical Pept1 Amino Acid Transporters | Glycylleucine [extracellular space] + H+ [extracellular space] => Glycylleucine [cytosol] + H+ [cytosol] | several | - | ERR2221149.contigs.RAST.CDS.978 | -
Glycyl-L-methionine transport via ABC system | ATP [cytosol] + Glycyl-L-methionine [extracellular space] + H2O [cytosol] => ADP [cytosol] + Glycyl-L-methionine [cytosol] + H+ [cytosol] + phosphate [cytosol] | several | - | ERR2221149.contigs.RAST.CDS.978 | -
Glycyl-L-phenylalanine transport via ABC system | ATP [cytosol] + Glycylphenylalanine [extracellular space] + H2O [cytosol] => ADP [cytosol] + Glycylphenylalanine [cytosol] + H+ [cytosol] + phosphate [cytosol] | several | - | ERR2221149.contigs.RAST.CDS.978 | -
Glycyl-L-proline transport via ABC system | ATP [cytosol] + Glycylproline [extracellular space] + H2O [cytosol] => ADP [cytosol] + Glycylproline [cytosol] + H+ [cytosol] + phosphate [cytosol] | several | - | ERR2221149.contigs.RAST.CDS.978 | -
Glycyl-L-tyrosine transport via ABC system | ATP [cytosol] + Glycyl-L-tyrosine [extracellular space] + H2O [cytosol] => ADP [cytosol] + Glycyl-L-tyrosine [cytosol] + H+ [cytosol] + phosphate [cytosol] | several | - | ERR2221149.contigs.RAST.CDS.978 | -
H2O Transport via Diffusion | H2O [extracellular space] <=> H2O [cytosol] | several | - | - | -
Heme transport via ABC system | ATP [cytosol] + H2O [cytosol] + Protoheme [extracellular space] => ADP [cytosol] + H+ [cytosol] + Protoheme [cytosol] + phosphate [cytosol] | several | 3.6.3.41 | - | -
Mercury (Hg+2) ABC transporter | ATP [cytosol] + H2O [cytosol] + Hg2+ [cytosol] => ADP [cytosol] + H+ [cytosol] + Hg2+ [extracellular space] + phosphate [cytosol] | several | - | ERR2221149.contigs.RAST.CDS.624 or ERR2221149.contigs.RAST.CDS.2354 | -
L-isoleucine reversible transport via proton symport | H+ [extracellular space] + L-isoleucine [extracellular space] <=> H+ [cytosol] + L-isoleucine [cytosol] | several | - | ERR2221149.contigs.RAST.CDS.197 | -
Transport of Inosine (Diffusion) | Inosine [extracellular space] <=> Inosine [cytosol] | several | - | - | -
L-leucine reversible transport via proton symport | H+ [extracellular space] + L-leucine [extracellular space] <=> H+ [cytosol] + L-leucine [cytosol] | several | - | ERR2221149.contigs.RAST.CDS.197 | -
maltose transport via PEP:Pyr PTS | Maltose [extracellular space] + Phosphoenolpyruvate [cytosol] => Maltose 6-phosphate [cytosol] + Pyruvate [cytosol] | several | - | ERR2221149.contigs.RAST.CDS.2465 and unknown genes | -
D-mannose transport via PEP:Pyr PTS | D-Mannose [extracellular space] + Phosphoenolpyruvate [cytosol] => D-Mannose 6-phosphate [cytosol] + Pyruvate [cytosol] | several | - | unknown genes and ERR2221149.contigs.RAST.CDS.2465 and unknown genes | -
L-methionyl-L-alanine transport via ABC system | ATP [cytosol] + H2O [cytosol] + L-methionyl-L-alanine [extracellular space] => ADP [cytosol] + H+ [cytosol] + L-methionyl-L-alanine [cytosol] + phosphate [cytosol] | several | - | ERR2221149.contigs.RAST.CDS.978 | -
L-methionine reversible transport via proton symport | H+ [extracellular space] + L-methionine [extracellular space] <=> H+ [cytosol] + L-methionine [cytosol] | several | - | - | -
Menaquinone secretion (menaquinone 7) | Menaquinone 7 [extracellular space] => Menaquinone 7 [cytosol] | several | - | - | -
mannitol transport via PEP:Pyr PTS | D-Mannitol [extracellular space] + Phosphoenolpyruvate [cytosol] => D-Mannitol 1-phosphate [cytosol] + Pyruvate [cytosol] | several | - | unknown genes and ERR2221149.contigs.RAST.CDS.2465 and unknown genes | -
manganese transport in via proton symport | H+ [extracellular space] + Mn2+ [extracellular space] => H+ [cytosol] + Mn2+ [cytosol] | several | - | - | -
Sodium Proton Antiporter (H:Na Is 1:1) | H+ [extracellular space] + Sodium [cytosol] <=> H+ [cytosol] + Sodium [extracellular space] | several | - | ERR2221149.contigs.RAST.CDS.190 or (unknown gene and ERR2221149.contigs.RAST.CDS.190) | -
Transport of Ammonium ion | Ammonium [extracellular space] <=> Ammonium [cytosol] | several | 3.2.1.18 | - | -
O2 transport in via diffusion | O2 [extracellular space] => O2 [cytosol] | several | - | - | -
Octadecanoate transport via proton symport | H+ [extracellular space] + octadecanoate (n-C18:0) [extracellular space] => H+ [cytosol] + octadecanoate (n-C18:0) [cytosol] | several | - | - | -
Lead (Pb+2) ABC transporter | ATP [cytosol] + H2O [cytosol] + Lead [cytosol] => ADP [cytosol] + H+ [cytosol] + Lead [extracellular space] + phosphate [cytosol] | several | - | ERR2221149.contigs.RAST.CDS.624 or ERR2221149.contigs.RAST.CDS.2354 | -
L-phenylalanine reversible transport via proton symport | H+ [extracellular space] + L-phenylalanine [extracellular space] <=> H+ [cytosol] + L-phenylalanine [cytosol] | several | - | - | -
phosphate transport via ABC system | ATP [cytosol] + H2O [cytosol] + phosphate [extracellular space] => ADP [cytosol] + H+ [cytosol] + 2 phosphate [cytosol] | several | 3.6.3.27 | ERR2221149.contigs.RAST.CDS.596 and ERR2221149.contigs.RAST.CDS.599 and ERR2221149.contigs.RAST.CDS.598 and ERR2221149.contigs.RAST.CDS.597 | -
PIt7ir | 3 Sodium [extracellular space] + phosphate [extracellular space] => 3 Sodium [cytosol] + phosphate [cytosol] | several | - | ERR2221149.contigs.RAST.CDS.1888 or ERR2221149.contigs.RAST.CDS.227 | -
Pantothenate sodium symporter | Sodium [extracellular space] + (R)-Pantothenate [extracellular space] => Sodium [cytosol] + (R)-Pantothenate [cytosol] | several | - | - | -
L-proline transport via ABC system | ATP [cytosol] + H2O [cytosol] + L-proline [extracellular space] => ADP [cytosol] + H+ [cytosol] + phosphate [cytosol] + L-proline [cytosol] | several | - | ERR2221149.contigs.RAST.CDS.2593 | -
proline transporter | Sodium [extracellular space] + L-proline [extracellular space] <=> Sodium [cytosol] + L-proline [cytosol] | several | - | ERR2221149.contigs.RAST.CDS.964 or ERR2221149.contigs.RAST.CDS.1373 | -
Putrescine-ABC transport | ATP [cytosol] + H2O [cytosol] + Putrescine [extracellular space] => ADP [cytosol] + H+ [cytosol] + phosphate [cytosol] + Putrescine [cytosol] | several | 3.6.3.31 | - | -
riboflavin transport in via proton symport reversible | H+ [extracellular space] + Riboflavin [extracellular space] <=> H+ [cytosol] + Riboflavin [cytosol] | several | - | ERR2221149.contigs.RAST.CDS.857 | -
salicin transport via PEP:Pyr PTS | Phosphoenolpyruvate [cytosol] + Salicin [extracellular space] => Pyruvate [cytosol] + Salicin 6-phosphate [cytosol] | several | - | unknown genes and ERR2221149.contigs.RAST.CDS.2465 and unknown genes | -
D sorbitol transport via PEPPyr PTS | Phosphoenolpyruvate [cytosol] + D-glucitol [extracellular space] => Pyruvate [cytosol] + D-Sorbitol 6-phosphate [cytosol] | several | - | ERR2221149.contigs.RAST.CDS.2465 and unknown genes | -
Siroheme transport via ABC system | ATP [cytosol] + H2O [cytosol] + Siroheme [extracellular space] => ADP [cytosol] + H+ [cytosol] + phosphate [cytosol] + Siroheme [cytosol] | several | - | - | -
sulfate transport in via proton symport | H+ [extracellular space] + sulfate [extracellular space] <=> H+ [cytosol] + sulfate [cytosol] | several | - | - | -
spermidine transport via ABC system | ATP [cytosol] + H2O [cytosol] + Spermidine [extracellular space] => ADP [cytosol] + H+ [cytosol] + phosphate [cytosol] + Spermidine [cytosol] | several | 3.6.3.31 | - | -
Succinate transport via diffusion | Succinate [cytosol] <=> Succinate [extracellular space] | several | - | - | -
sucrose transport via PEP:Pyr PTS | Phosphoenolpyruvate [cytosol] + Sucrose [extracellular space] => Pyruvate [cytosol] + Sucrose 6-phosphate [cytosol] | several | 2.7.1.69 | unknown genes and ERR2221149.contigs.RAST.CDS.2465 and unknown gene | -
Thymidine Transport in via Proton Symport Reversible | H+ [extracellular space] + Thymidine [extracellular space] <=> H+ [cytosol] + Thymidine [cytosol] | several | - | - | -
thiamine transport via ABC system | ATP [cytosol] + H2O [cytosol] + Thiamin [extracellular space] => ADP [cytosol] + H+ [cytosol] + phosphate [cytosol] + Thiamin [cytosol] | several | - | - | -
trehalose transport via PEP:Pyr PTS | Phosphoenolpyruvate [cytosol] + Trehalose [extracellular space] => Pyruvate [cytosol] + alpha,alpha-Trehalose 6-phosphate [cytosol] | several | 2.7.1.69 | ERR2221149.contigs.RAST.CDS.2465 and unknown genes | -
Tetradecanoate transport via proton symport | H+ [extracellular space] + tetradecanoate (n-C14:0) [extracellular space] => H+ [cytosol] + tetradecanoate (n-C14:0) [cytosol] | several | - | - | -
L-tyrosine reversible transport via proton symport | H+ [extracellular space] + L-tyrosine [extracellular space] <=> H+ [cytosol] + L-tyrosine [cytosol] | several | - | - | -
uracil transport in via proton symport | H+ [extracellular space] + uracil [extracellular space] => H+ [cytosol] + uracil [cytosol] | several | - | ERR2221149.contigs.RAST.CDS.1116 | -
L-valine reversible transport via proton symport | H+ [extracellular space] + L-valine [extracellular space] <=> H+ [cytosol] + L-valine [cytosol] | several | - | ERR2221149.contigs.RAST.CDS.197 | -
xanthine transport in via proton symport | H+ [extracellular space] + Xanthine [extracellular space] => H+ [cytosol] + Xanthine [cytosol] | several | - | ERR2221149.contigs.RAST.CDS.260 | -
Major Facilitator (Mfs) Tcdb:2.A.18.6.3 | L-glutamate [extracellular space] + Sodium [extracellular space] => L-glutamate [cytosol] + Sodium [cytosol] | several | - | ERR2221149.contigs.RAST.CDS.1518 | -
Y+Lat2 Utilized Transport | L-arginine [extracellular space] + Ornithine [cytosol] <=> L-arginine [cytosol] + Ornithine [extracellular space] | several | - | ERR2221149.contigs.RAST.CDS.1966 | -
Major Facilitator(MFS) TCDB:2.A.1.14.6 | Chloride [extracellular space] <=> Chloride [cytosol] | several | - | - | -
Copper transport via ABC system | ATP [cytosol] + Cu2+ [extracellular space] + H2O [cytosol] => ADP [cytosol] + Cu2+ [cytosol] + H+ [cytosol] + phosphate [cytosol] | several | 3.6.3.4 | ERR2221149.contigs.RAST.CDS.2354 or ERR2221149.contigs.RAST.CDS.624 | -
Copper export via ATPase | ATP [cytosol] + Cu2+ [cytosol] + H2O [cytosol] => ADP [cytosol] + Cu2+ [extracellular space] + H+ [cytosol] + phosphate [cytosol] | several | 3.6.3, 3.6.3.4 | ERR2221149.contigs.RAST.CDS.624 or ERR2221149.contigs.RAST.CDS.2354 | -
H+/K+ Gastric/Non-Gastric P-ATPase And ABC ATPase | ATP [cytosol] + H2O [cytosol] + potassium [extracellular space] => ADP [cytosol] + H+ [extracellular space] + potassium [cytosol] + phosphate [cytosol] | several | 3.6.3.10, 3.6.3.12 | ERR2221149.contigs.RAST.CDS.2300 or ERR2221149.contigs.RAST.CDS.2299 or ERR2221149.contigs.RAST.CDS.2301 | -
potassium transport via uniport reversible (facilitated diffusion) | potassium [extracellular space] <=> potassium [cytosol] | several | - | - | -
potassium proton antiporter irreversible | H+ [extracellular space] + potassium [cytosol] => H+ [cytosol] + potassium [extracellular space] | several | - | ERR2221149.contigs.RAST.CDS.2173 or ERR2221149.contigs.RAST.CDS.832 | -
Zinc transport out via antiport | H+ [extracellular space] + potassium [extracellular space] + Zinc [cytosol] <=> H+ [cytosol] + potassium [cytosol] + Zinc [extracellular space] | several | - | - | -
magnesium transport via ABC system | ATP [cytosol] + H2O [cytosol] + magnesium [extracellular space] => ADP [cytosol] + H+ [cytosol] + magnesium [cytosol] + phosphate [cytosol] | several | 3.6.3.2 | - | -
magnesium transport in/out via permease (no H+) | magnesium [cytosol] <=> magnesium [extracellular space] | several | - | ERR2221149.contigs.RAST.CDS.2536 or ERR2221149.contigs.RAST.CDS.595 | -
D-ribose transport out via ABC system | ATP [cytosol] + H2O [cytosol] + D-ribose [cytosol] => ADP [cytosol] + H+ [cytosol] + phosphate [cytosol] + D-ribose [extracellular space] | several | - | unknown genes and ERR2221149.contigs.RAST.CDS.192 | -
D-ribose transport via ABC system | ATP [cytosol] + H2O [cytosol] + D-ribose [extracellular space] => ADP [cytosol] + H+ [cytosol] + phosphate [cytosol] + D-ribose [cytosol] | several | 3.6.3.17 | ERR2221149.contigs.RAST.CDS.192 and unknown genes | -